One subsystem of AGORA2 Klebsiella pneumoniae 540 1460, a genome-scale metabolic model of Klebsiella pneumoniae 540 1460, version 2.01: 15 reactions and 27 genes.
Reactions are grouped by the subsystem they have in other AGORA2 strains.

- Acetoacetyl-CoA + Acetate <=> Acetoacetate + Acetyl-CoA in the cytoplasm. Acetyl-CoA:acetoacetyl-CoA transferase, reversible (EC 2.8.3.8), encoded by J053_RS16265 and J053_RS16265.
- (R)-3-hydroxybutyrate + NAD+ <=> Acetoacetate + H+ + NADH in the cytoplasm. (R)-3-Hydroxybutanoate:NAD+ oxidoreductase (EC 1.1.1.30), encoded by J053_RS00075 or J053_RS12115 or WP_002908202.1.
- (R)-Acetoin + CoA + NAD+ <=> Acetaldehyde + Acetyl-CoA + H+ + NADH in the cytoplasm. acetoin dehydrogenase complex (EC 2.3.1.190), encoded by J053_RS07590 and J053_RS07600 and J053_RS07595 and unknown gene.
- Acetate + Butanoyl-CoA <=> Acetyl-CoA + Butyrate in the cytoplasm. Acetyl-CoA:butyrate-CoA transferase, reversible (EC 2.8.3.8), encoded by J053_RS16265 and J053_RS16265.
- (S)-2-Acetolactate + H+ => (R)-Acetoin + CO2 in the cytoplasm. acetolactate decarboxylase (EC 4.1.1.5), encoded by J053_RS12105 or WP_002908205.1.
- R R 2 3 Butanediol + NAD+ <=> (R)-Acetoin + H+ + NADH in the cytoplasm. R R butanediol dehydrogenase (EC 1.1.1.4), encoded by J053_RS12095.
- Glutaconoyl-CoA <=> crotonoyl-CoA(4-) + CO2 in the cytoplasm. Glutaconyl-1-CoA carboxy-lyase, encoded by WP_004159719.1.
- crotonoyl-CoA(4-) + H+ + NADH <=> Butanoyl-CoA + NAD+ in the cytoplasm. acyl-CoA dehydrogenase (butanoyl-CoA) (EC 1.3.8.1), encoded by J053_RS26175 or J053_RS05365.
- Butanoyl-CoA + FAD => crotonoyl-CoA(4-) + FADH2 in the cytoplasm. acyl-CoA dehydrogenase (butanoyl-CoA), encoded by WP_004152018.1 or J053_RS02815 or J053_RS02805 or WP_004151338.1.
- FAD + glutaryl-CoA(5-) + H+ => crotonoyl-CoA(4-) + CO2 + FADH2 in the cytoplasm. glutaryl-CoA dehydrogenase (EC 1.3.8.6), no gene assigned.
- D-Malate + NAD+ => CO2 + NADH + Pyruvate in the cytoplasm. malate decarboxylating oxidoreductase (decarboxylating) (EC 1.1.1.83), encoded by (J053_RS16820 or J053_RS26410) and (J053_RS26410 or J053_RS16820).
- Acetoacetyl-CoA + H+ + NADPH => (S)-3-hydroxybutanoyl-CoA(4-) + NADP+ in the cytoplasm. acetoacetyl-CoA reductase reversible, encoded by WP_004151181.1 or J053_RS12125 or WP_004151181.1 or J053_RS12125.
- (S)-3-hydroxybutanoyl-CoA(4-) <=> (R)-3-hydroxybutanoyl-CoA(4-) in the cytoplasm. (S)-3-Hydroxybutanoyl-coa[c] 3-epimerase (EC 5.1.2.3), encoded by J053_RS21470 or J053_RS18830 or J053_RS18830 or J053_RS21470.
- H2O + NAD+ + Succinic semialdehyde <=> 2 H+ + NADH + Succinate in the cytoplasm. succinate-semialdehyde dehydrogenase (NAD), reversible (EC 1.2.1.16, 1.2.1.24), encoded by J053_RS10925 or J053_RS10710 or WP_004146794.1.
- H2O + NADP+ + Succinic semialdehyde <=> 2 H+ + NADPH + Succinate in the cytoplasm. succinate-semialdehyde dehydrogenase (NADP), reversible (EC 1.2.1.16), encoded by J053_RS24075.

Subsystem: Butanoate metabolism